1,3-dimethylbenzene degradation to 3-methylbenzoate in Isoalcanivorax pacificus
Subsystem of Alcanivorax-pacificus (paromita98/RECONSTRUCTION-OF-GENOME-SCALE-METABOLIC-MODEL), a genome-scale metabolic model of Isoalcanivorax pacificus. It holds 14 reactions and 7 genes.

- H2O + NAD + p-Hydroxybenzaldehyde ⇌ 2 H+ + NADH + 4-Hydroxybenzoate in the cytosol. 4-hydroxybenzaldehyde:NAD+ oxidoreductase (EC 1.2.1.28), encoded by NZ_CP004387_1_1313383_1312004 or NZ_CP004387_1_1556265_1557752 or NZ_CP004387_1_1605592_1607118 or NZ_CP004387_1_2756613_2758019 or NZ_CP004387_1_773321_771885. KEGG R01293; MetaNetX MNXR105209.
- NAD + Phenylcarbinol ⇌ H+ + NADH + Benzaldehyde in the cytosol. Aromatic alcohol:NAD+ oxidoreductase (EC 1.1.1.90), no gene assigned. KEGG R01487, R01763; MetaNetX MNXR96362.
- H2O + NAD + Benzaldehyde ⇌ 2 H+ + NADH + Benzoate in the cytosol. Benzaldehyde:NAD+ oxidoreductase (EC 1.2.1.29), encoded by NZ_CP004387_1_1313383_1312004 or NZ_CP004387_1_1556280_1557737 or NZ_CP004387_1_2756613_2758019 or NZ_CP004387_1_773321_771885. KEGG R01419, R01486; MetaNetX MNXR96365.
- H+ + NADH + Cyclohexanone ⇌ NAD + Hexalin in the cytosol. cyclohexanol:NAD+ oxidoreductase (EC 1.1.1.90), no gene assigned. KEGG R02229; MetaNetX MNXR107392.
- NAD + 2-phenylethanol ⇌ H+ + NADH + alpha-Tolualdehyde in the cytosol. Phenylethylalcohol:NAD+ oxidoreductase (EC 1.1.1.1), no gene assigned. KEGG R02611; MetaNetX MNXR95722.
- NAD + Tyrosol ⇌ H+ + NADH + 4-Hydroxyphenylacetaldehyde in the cytosol. 4-Hydroxyphenylethanol:NAD+ oxidoreductase (EC 1.1.1.1), no gene assigned. KEGG R04304; MetaNetX MNXR108795.
- NAD + p-Cumic alcohol ⇌ H+ + NADH + Cuminaldehyde in the cytosol. p-Cumic alcohol:NAD+ oxidoreductase (EC 1.1.1.90), no gene assigned. KEGG R05232; MetaNetX MNXR109408.
- NAD + 4-Tolylcarbinol ⇌ H+ + NADH + p-Tolualdehyde in the cytosol. 4-Methylbenzyl alcohol:NAD+ oxidoreductase (EC 1.1.1.90), no gene assigned. KEGG R05282; MetaNetX MNXR95030.
- H2O + NADP + p-Tolualdehyde ⇌ 2 H+ + NADPH + Toluate in the cytosol. p-Methylbenzaldehyde:NADP+ oxidoreductase (EC 1.2.1.28), encoded by NZ_CP004387_1_122230_120926 or NZ_CP004387_1_1313383_1312004 or NZ_CP004387_1_1556265_1557752 or NZ_CP004387_1_1605592_1607118 or NZ_CP004387_1_2756613_2758019. KEGG R05289; MetaNetX MNXR109459.
- NAD + 3-methylbenzylalcohol ⇌ H+ + NADH + m-Tolualdehyde in the cytosol. Benzyl alcohol dehydrogenase (EC 1.1.1.90), no gene assigned. KEGG R05347; MetaNetX MNXR94914.
- H2O + NADP + m-Tolualdehyde ⇌ 2 H+ + NADPH + m-toluate in the cytosol. rxn03935 (EC 1.2.1.28), encoded by NZ_CP004387_1_122230_120926 or NZ_CP004387_1_1313383_1312004 or NZ_CP004387_1_1556265_1557752 or NZ_CP004387_1_1605592_1607118 or NZ_CP004387_1_2756613_2758019. KEGG R05664; MetaNetX MNXR109746.
- NAD + 2-Methylbenzyl alcohol ⇌ H+ + NADH + o-Tolualdehyde in the cytosol. rxn03650 (EC 1.1.1.90), no gene assigned. KEGG R05348; MetaNetX MNXR109500.
- H2O + NADP + o-Tolualdehyde ⇌ 2 H+ + NADPH + o-Toluate in the cytosol. rxn03934 (EC 1.2.1.28), encoded by NZ_CP004387_1_122230_120926 or NZ_CP004387_1_1313383_1312004 or NZ_CP004387_1_1556265_1557752 or NZ_CP004387_1_1605592_1607118 or NZ_CP004387_1_2756613_2758019. KEGG R05663; MetaNetX MNXR109745.
- H2O + NAD + 3-Hydroxybenzaldehyde ⇌ 2 H+ + NADH + 3-Hydroxybenzoate in the cytosol. 3-hydroxybenzaldehyde:NAD+ oxidoreductase (EC 1.2.1.28), encoded by NZ_CP004387_1_1313383_1312004 or NZ_CP004387_1_1556265_1557752 or NZ_CP004387_1_1605592_1607118 or NZ_CP004387_1_2756613_2758019 or NZ_CP004387_1_773321_771885. KEGG R07667; MetaNetX MNXR111262.

Genes: NZ_CP004387_1_1313383_1312004, NZ_CP004387_1_1556265_1557752, NZ_CP004387_1_1605592_1607118, NZ_CP004387_1_2756613_2758019, NZ_CP004387_1_773321_771885, NZ_CP004387_1_1556280_1557737, NZ_CP004387_1_122230_120926